Pathway: Lysosome - Bifidobacterium animalis subsp. lactis CNCM I-2494
KEGG pathway bnm04142
Organism: Bifidobacterium animalis subsp. lactis CNCM I-2494 (Prokaryotes > Bacteria > Actinomycetota > Bifidobacterium)
Projected from a reference pathway through KEGG orthologs, so not all of it need apply to this organism.
Only part of this genome's gene assignments is listed here.
Class: Cellular Processes > Transport and catabolism

[Genes]
BALAC2494_01068: Glucosylceramidase [K01201; EC 3.2.1.45]
BALAC2494_01320: Glucosylceramidase [K01201; EC 3.2.1.45]
BALAC2494_02061: Hypothetical membrane spanning protein [K24915]
